A KEGG organism pathway
Organism: Rhodospirillum rubrum F11 (Prokaryotes > Bacteria > Alphaproteobacteria > Rhodospirillum)
Projected from a reference pathway through KEGG orthologs, so not all of it need apply to this organism.

## Reaction sequence 1
1. L-Glutamate => L-Glutamyl 5-phosphate. ATP + L-Glutamate <=> ADP + L-Glutamyl 5-phosphate (R00239, EC 2.7.2.11). Catalysed by glutamate 5-kinase: F11_06410.
2. L-Glutamyl 5-phosphate => L-Glutamate 5-semialdehyde. L-Glutamate 5-semialdehyde + Orthophosphate + NADP+ <=> L-Glutamyl 5-phosphate + NADPH + H+ (R03313, EC 1.2.1.41). Catalysed by glutamate-5-semialdehyde dehydrogenase: F11_06405.
3. L-Glutamate 5-semialdehyde <=> (S)-1-Pyrroline-5-carboxylate. L-Glutamate 5-semialdehyde <=> (S)-1-Pyrroline-5-carboxylate + H2O (R03314). Non-enzymatic.
4. (S)-1-Pyrroline-5-carboxylate <=> L-Proline. L-Proline + NADP+ <=> (S)-1-Pyrroline-5-carboxylate + NADPH + H+ (R01251, EC 1.5.1.2). Catalysed by pyrroline-5-carboxylate reductase: F11_16810.

## Reaction sequence 2
1. L-Arginine => L-Ornithine. L-Arginine + 2 H2O <=> L-Ornithine + CO2 + 2 Ammonia (R13308, EC 3.5.3.27). Catalysed by arginine dihydrolase: F11_17760.
2. L-Ornithine => Putrescine. L-Ornithine <=> Putrescine + CO2 (R00670, EC 4.1.1.17). Catalysed by ornithine decarboxylase: F11_08725.

## Reaction sequence 3
1. L-Proline => (S)-1-Pyrroline-5-carboxylate. L-Proline + Quinone <=> (S)-1-Pyrroline-5-carboxylate + Hydroquinone (R01253, EC 1.5.5.2). Catalysed by RHH-type transcriptional regulator, proline utilization regulon repressor / proline dehydrogenase / delta 1-pyrroline-5-carboxylate dehydrogenase: F11_03360.
2. (S)-1-Pyrroline-5-carboxylate <=> L-Glutamate 5-semialdehyde. L-Glutamate 5-semialdehyde <=> (S)-1-Pyrroline-5-carboxylate + H2O (R03314). Non-enzymatic.
3. L-Glutamate 5-semialdehyde => L-Glutamate. L-Glutamate 5-semialdehyde + NADP+ + H2O <=> L-Glutamate + NADPH + H+ (R13148, EC 1.2.1.88). Catalysed by RHH-type transcriptional regulator, proline utilization regulon repressor / proline dehydrogenase / delta 1-pyrroline-5-carboxylate dehydrogenase: F11_03360.

## Reaction sequence 4
1. L-Ornithine <=> L-Glutamate 5-semialdehyde. L-Ornithine + 2-Oxoglutarate <=> L-Glutamate 5-semialdehyde + L-Glutamate (R00667, EC 2.6.1.13). Catalysed by ornithine--oxo-acid transaminase: rocD (F11_17755).
2. L-Glutamate 5-semialdehyde <=> (S)-1-Pyrroline-5-carboxylate. L-Glutamate 5-semialdehyde <=> (S)-1-Pyrroline-5-carboxylate + H2O (R03314). Non-enzymatic.
3. (S)-1-Pyrroline-5-carboxylate <=> L-Proline. L-Proline + NAD+ <=> (S)-1-Pyrroline-5-carboxylate + NADH + H+ (R01248, EC 1.5.1.2). Catalysed by pyrroline-5-carboxylate reductase: F11_16810. Alternatively: Reaction R01251 (F11_16810), as in step 4 of reaction sequence 1.
4. L-Proline => (S)-1-Pyrroline-5-carboxylate. Reaction R01253 (F11_03360), as in step 1 of reaction sequence 3.

## Reaction sequence 5 (genes listed for only part of it)
1. Putrescine => gamma-L-Glutamylputrescine. Reaction R07414. No gene is listed for this step.
2. gamma-L-Glutamylputrescine => gamma-Glutamyl-gamma-aminobutyraldehyde. gamma-L-Glutamylputrescine + H2O + Oxygen <=> gamma-Glutamyl-gamma-aminobutyraldehyde + Ammonia + Hydrogen peroxide (R07415, EC 1.4.3.-). Catalysed by gamma-glutamylputrescine oxidase: F11_05250.
3. gamma-Glutamyl-gamma-aminobutyraldehyde => 4-(L-gamma-Glutamylamino)butanoate. gamma-Glutamyl-gamma-aminobutyraldehyde + NAD+ + H2O <=> 4-(L-gamma-Glutamylamino)butanoate + NADH + H+ (R07417, EC 1.2.1.99). Catalysed by 4-(gamma-glutamylamino)butanal dehydrogenase: F11_01505. Alternatively: gamma-Glutamyl-gamma-aminobutyraldehyde + NADP+ + H2O <=> 4-(L-gamma-Glutamylamino)butanoate + NADPH + H+ (R07418, EC 1.2.1.99). Catalysed by 4-(gamma-glutamylamino)butanal dehydrogenase: F11_01505.
4. 4-(L-gamma-Glutamylamino)butanoate => 4-Aminobutanoate. Reaction R07419. No gene is listed for this step.

## Reaction sequence 6 (genes listed for only part of it)
1. L-Arginine => Agmatine. Reaction R00566. No gene is listed for this step.
2. Agmatine => Putrescine. Reaction R01157. No gene is listed for this step.
3. New starting compound: S-Adenosyl-L-methionine => S-Adenosylmethioninamine. S-Adenosyl-L-methionine + H+ <=> S-Adenosylmethioninamine + CO2 (R00178, EC 4.1.1.50). Catalysed by S-adenosylmethionine decarboxylase: F11_08720.
4. S-Adenosylmethioninamine + Putrescine => Spermidine. S-Adenosylmethioninamine + Putrescine <=> 5'-Methylthioadenosine + Spermidine (R01920, EC 2.5.1.16). Catalysed by spermidine synthase: F11_08715.

## Further reactions
* 4-Guanidinobutanamide => 4-Guanidinobutanoate. 4-Guanidinobutanamide + H2O <=> 4-Guanidinobutanoate + Ammonia (R03180, EC 3.5.1.4). Catalysed by amidase: F11_05070.
* Putrescine => 4-Aminobutyraldehyde. Putrescine + Pyruvate <=> 4-Aminobutyraldehyde + L-Alanine (R08714, EC 2.6.1.113). Catalysed by putrescine---pyruvate transaminase: F11_06485.
* Creatinine <=> Creatine. Creatinine + H2O <=> Creatine (R01884, EC 3.5.2.10). Catalysed by creatinine amidohydrolase: F11_19075, F11_11125.
* Creatinine => N-Methylhydantoin. Creatinine + H2O <=> N-Methylhydantoin + Ammonia (R02922, EC 3.5.4.21). Catalysed by cytosine/creatinine deaminase: F11_14305.
* L-Glutamate 5-semialdehyde => L-Glutamate. L-Glutamate 5-semialdehyde + NAD+ + H2O <=> L-Glutamate + NADH + H+ (R00245, EC 1.2.1.88). Catalysed by RHH-type transcriptional regulator, proline utilization regulon repressor / proline dehydrogenase / delta 1-pyrroline-5-carboxylate dehydrogenase: F11_03360.
* (S)-1-Pyrroline-5-carboxylate => L-Glutamate. (S)-1-Pyrroline-5-carboxylate + NAD+ + 2 H2O <=> L-Glutamate + NADH + H+ (R00707, EC 1.2.1.88). Catalysed by RHH-type transcriptional regulator, proline utilization regulon repressor / proline dehydrogenase / delta 1-pyrroline-5-carboxylate dehydrogenase: F11_03360.
* L-1-Pyrroline-3-hydroxy-5-carboxylate => Hydroxyproline. Hydroxyproline + NAD+ <=> L-1-Pyrroline-3-hydroxy-5-carboxylate + NADH + H+ (R03291, EC 1.5.1.2). Catalysed by pyrroline-5-carboxylate reductase: F11_16810.
* L-1-Pyrroline-3-hydroxy-5-carboxylate => Hydroxyproline. Hydroxyproline + NADP+ <=> L-1-Pyrroline-3-hydroxy-5-carboxylate + NADPH + H+ (R03293, EC 1.5.1.2). Catalysed by pyrroline-5-carboxylate reductase: F11_16810.
* L-4-Hydroxyglutamate semialdehyde => L-erythro-4-Hydroxyglutamate. L-erythro-4-Hydroxyglutamate + NADH + H+ <=> L-4-Hydroxyglutamate semialdehyde + NAD+ + H2O (R05051, EC 1.2.1.88). Catalysed by RHH-type transcriptional regulator, proline utilization regulon repressor / proline dehydrogenase / delta 1-pyrroline-5-carboxylate dehydrogenase: F11_03360.
* L-erythro-4-Hydroxyglutamate => (4R)-4-Hydroxy-2-oxoglutarate. L-erythro-4-Hydroxyglutamate + 2-Oxoglutarate <=> (4R)-4-Hydroxy-2-oxoglutarate + L-Glutamate (R05052, EC 2.6.1.1). Catalysed by aspartate aminotransferase: F11_05855.
* L-erythro-4-Hydroxyglutamate => (4R)-4-Hydroxy-2-oxoglutarate. D-Aspartate + (4R)-4-Hydroxy-2-oxoglutarate <=> Oxaloacetate + L-erythro-4-Hydroxyglutamate (R05053, EC 2.6.1.21). Catalysed by D-alanine transaminase: F11_08670.
* L-1-Pyrroline-3-hydroxy-5-carboxylate => L-erythro-4-Hydroxyglutamate. L-1-Pyrroline-3-hydroxy-5-carboxylate + NAD+ + 2 H2O <=> L-erythro-4-Hydroxyglutamate + NADH + H+ (R04444, EC 1.2.1.88). Catalysed by RHH-type transcriptional regulator, proline utilization regulon repressor / proline dehydrogenase / delta 1-pyrroline-5-carboxylate dehydrogenase: F11_03360.
* L-1-Pyrroline-3-hydroxy-5-carboxylate => L-erythro-4-Hydroxyglutamate. L-1-Pyrroline-3-hydroxy-5-carboxylate + NADP+ + 2 H2O <=> L-erythro-4-Hydroxyglutamate + NADPH + H+ (R04445, EC 1.2.1.88). Catalysed by RHH-type transcriptional regulator, proline utilization regulon repressor / proline dehydrogenase / delta 1-pyrroline-5-carboxylate dehydrogenase: F11_03360.
* Peptide => L-Proline. Peptide + H2O <=> L-Proline + Peptide (R00135, EC 3.4.11.5). Catalysed by proline iminopeptidase: F11_00425.

Name of this pathway: Arginine and proline metabolism - Rhodospirillum rubrum F11
KEGG pathway rrf00330
Class: Metabolism > Amino acid metabolism

## Modules complete in this genome
* Polyamine biosynthesis, arginine => ornithine => putrescine (M00134)
* Proline biosynthesis, glutamate => proline (M00015)
* Proline degradation, proline => glutamate (M00970)
